AGORA2 Enterobacter nov ERR2221350: Glutamate metabolism
Organism: Enterobacter nov ERR2221350
9 reactions and 14 genes.

1. glutamate racemase (GLUR), EC 5.1.1.3
   D-Glutamate <-> L-glutamate  (cytosol)
   Genes: ERR2221350.contigs.RAST.CDS.2584
   MetaNetX MNXR31606

2. 4-aminobutyrate transaminase (ABTAr), EC 2.6.1.19
   4-Aminobutanoate + 2-Oxoglutarate <-> L-glutamate + Succinic semialdehyde  (cytosol)
   Genes: ERR2221350.contigs.RAST.CDS.2437
   MetaNetX MNXR30569

3. Glutamine Synthetase (GLNS), EC 6.3.1.2
   ATP + L-glutamate + Ammonium -> ADP + L-glutamine + H+ + phosphate  (cytosol)
   Genes: ERR2221350.contigs.RAST.CDS.1061
   Rhea 16172; KEGG R00253; MetaNetX MNXR100024

4. glutaminase (GLUN), EC 1.4.1.13, 1.4.7.1, 3.5.1.2, 3.5.1.38, 4.3.3.6, 6.3.4.2, 6.3.5.2, 6.3.5.4, 6.3.5.5
   L-glutamine + H2O -> L-glutamate + Ammonium  (cytosol)
   Genes: ERR2221350.contigs.RAST.CDS.4243 or ERR2221350.contigs.RAST.CDS.4490
   Rhea 15892; KEGG R00256; MetaNetX MNXR100030

5. glutamate dehydrogenase (NAD) (GLUDxi), EC 1.4.1.4
   L-glutamate + H2O + NAD+ -> 2-Oxoglutarate + H+ + NADH + Ammonium  (cytosol)
   Genes: ERR2221350.contigs.RAST.CDS.1846 or ERR2221350.contigs.RAST.CDS.3482
   MetaNetX MNXR82979

6. glutamate dehydrogenase (NADP) (GLUDy), EC 1.4.1.4
   L-glutamate + H2O + NADP+ <-> 2-Oxoglutarate + H+ + NADPH + Ammonium  (cytosol)
   Genes: ERR2221350.contigs.RAST.CDS.3362 or ERR2221350.contigs.RAST.CDS.1846 or ERR2221350.contigs.RAST.CDS.3482
   MetaNetX MNXR82980

7. L-Glutamate:NADP+ oxidoreductase (transaminating) (GLUOX), EC 1.4.1.13
   2 L-glutamate + NADP+ <-> 2-Oxoglutarate + L-glutamine + H+ + NADPH  (cytosol)
   Genes: (ERR2221350.contigs.RAST.CDS.5099 or ERR2221350.contigs.RAST.CDS.2141 or ERR2221350.contigs.RAST.CDS.4973) and ERR2221350.contigs.RAST.CDS.5100
   MetaNetX MNXR31609

8. 1-pyrroline-5-carboxylate dehydrogenase (P5CD), EC 1.5.1.12
   1-Pyrroline-5-carboxylate + 2 H2O + NAD+ -> L-glutamate + H+ + NADH  (cytosol)
   Genes: ERR2221350.contigs.RAST.CDS.3279 or ERR2221350.contigs.RAST.CDS.1448
   MetaNetX MNXR69619

9. 1-pyrroline-5-carboxylate dehydrogenase (PUTA3), EC 1.5.1.12
   L-Glutamate 5-semialdehyde + H2O + NAD+ -> L-glutamate + 2 H+ + NADH  (cytosol)
   Genes: ERR2221350.contigs.RAST.CDS.3279 or ERR2221350.contigs.RAST.CDS.1448
   MetaNetX MNXR32297

Genes: ERR2221350.contigs.RAST.CDS.2437, ERR2221350.contigs.RAST.CDS.1061, ERR2221350.contigs.RAST.CDS.1846, ERR2221350.contigs.RAST.CDS.3482, ERR2221350.contigs.RAST.CDS.3362, ERR2221350.contigs.RAST.CDS.4243, ERR2221350.contigs.RAST.CDS.4490, ERR2221350.contigs.RAST.CDS.5099, ERR2221350.contigs.RAST.CDS.2141, ERR2221350.contigs.RAST.CDS.4973, ERR2221350.contigs.RAST.CDS.5100, ERR2221350.contigs.RAST.CDS.2584, ERR2221350.contigs.RAST.CDS.3279, ERR2221350.contigs.RAST.CDS.1448